One subsystem of AGORA2 Bacillus mycoides VDM022, a genome-scale metabolic model of Bacillus mycoides VDM022, version 2.01: 77 reactions and 78 genes.

1. 2,3-Cyclic UMP 3-nucleotidohydrolase, EC 3.1.4.16
   2,3-cyclic UMP(1-) + Water → 3-UMP(2-) + proton  (cytosol)
   Genes: IKM_RS14520 or WP_002032306.1 or IKM_RS07145 or IKM_RS09340 or WP_002185001.1 or WP_002128579.1

2. 2,3-Cyclic CMP 3-nucleotidohydrolase, EC 3.1.4.16
   2,3-Cyclic CMP + Water → 3-cmp + proton  (cytosol)
   Genes: WP_002185001.1 or IKM_RS09340 or IKM_RS07145 or WP_002128579.1 or WP_002032306.1 or IKM_RS14520

3. 2,3-Cyclic AMP 3-nucleotidohydrolase, EC 3.1.4.16
   2,3-Cyclic AMP + Water → 3-AMP(2-) + proton  (cytosol)
   Genes: WP_002128579.1 or IKM_RS09340 or WP_002185001.1 or IKM_RS07145 or WP_002032306.1 or IKM_RS14520

4. 2,3-Cyclic GMP 3-nucleotidohydrolase, EC 3.1.4.16
   2,3-Cyclic GMP + Water → 3-GMP + proton  (cytosol)
   Genes: IKM_RS09340 or WP_002185001.1 or IKM_RS07145 or WP_002128579.1 or WP_002032306.1 or IKM_RS14520

5. Adenylate Kinase, EC 2.7.4.3
   AMP + ATP ⇌ 2 ADP  (cytosol)
   Genes: 1053247.3.5752_17.peg

6. adenylate kinase (Inorganic triphosphate), EC 2.7.4.3
   AMP + triphosphate(5-) ⇌ ADP + Diphosphate  (cytosol)
   Genes: WP_002124689.1 or IKM_RS27680

7. Adentylate Kinase (GTP), EC 2.7.4.10, 2.7.4.4
   AMP + GTP ⇌ ADP + GDP  (cytosol)
   Genes: 1053247.3.5752_17.peg

8. Adenylate Cyclase, EC 4.6.1.1
   ATP → 3,5-cyclic AMP(1-) + Diphosphate  (cytosol)
   Genes: IKM_RS20760 or IKM_RS20760

9. ADPribose Diphosphatase, EC 3.6.1.13
   ADPribose + Water → AMP + 2 proton + alpha-D-Ribose 5-phosphate  (cytosol)
   Genes: WP_000067045.1 or IKM_RS07290 or WP_002031477.1

10. 3, 5-Bisphosphate Nucleotidase, EC 3.1.3.7, 3.1.3.97
   Water + adenosine 3,5-bismonophosphate(4-) → AMP + hydrogenphosphate  (cytosol)

11. ATPcytidine 5-Phosphotransferase, EC 2.7.1.213, 2.7.1.48
   ATP + Cytidine → ADP + CMP + proton  (cytosol)
   Genes: IKM_RS05900 or (IKM_RS12505 or WP_002015274.1 or WP_002168099.1 or IKM_RS12250 or WP_002185546.1)

12. cytidine kinase (GTP), EC 2.7.1.213, 2.7.1.48
   Cytidine + GTP → CMP + GDP + proton  (cytosol)
   Genes: IKM_RS05900 or (IKM_RS12505 or WP_002168099.1 or IKM_RS12250 or WP_002015274.1 or WP_002185546.1)

13. Cytidylate Kinase (CMP), EC 2.7.4.14, 2.7.4.25
   ATP + CMP ⇌ ADP + CDP  (cytosol)
   Genes: WP_002011798.1 or IKM_RS19310

14. adenylate kinase (CTP)
   AMP + CTP ⇌ ADP + CDP  (cytosol)
   Genes: 1053247.3.5752_17.peg

15. Nucleoside-Diphosphate Kinase (ATP:CDP), EC 2.7.4.6
   ATP + CDP ⇌ ADP + CTP  (cytosol)
   Genes: IKM_RS19220 or WP_000415879.1

16. ribonucleoside-triphosphate reductase (CTP), EC 1.17.4.2
   CTP + Reduced thioredoxin → dCTP + Water + Oxidized thioredoxin  (cytosol)
   Genes: IKM_RS09795 or WP_002185177.1

17. adenylate kinase (dCTP)
   AMP + dCTP ⇌ ADP + dCDP  (cytosol)
   Genes: 1053247.3.5752_17.peg

18. Cytidylate Kinase (dCMP), EC 2.7.4.13, 2.7.4.14, 2.7.4.25
   ATP + dCMP ⇌ ADP + dCDP  (cytosol)
   Genes: IKM_RS19310 or WP_002011798.1

19. Nucleoside-Diphosphate Kinase (ATP:dCDP), EC 2.7.4.6
   ATP + dCDP ⇌ ADP + dCTP  (cytosol)
   Genes: IKM_RS19220 or WP_000415879.1

20. Ribonucleoside-Diphosphate Reductase (CDP), EC 1.17.4.1
   CDP + Reduced thioredoxin → dCDP + Water + Oxidized thioredoxin  (cytosol)
   Genes: IKM_RS20030 and IKM_RS20045 and unknown gene

21. Deoxyuridine Kinase (ATP:Deoxyuridine), EC 2.7.1.145, 2.7.1.21
   ATP + Deoxyuridine → ADP + dUMP + proton  (cytosol)
   Genes: (IKM_RS01105 or WP_002016305.1) or WP_002030679.1

22. Thymidylate Synthase, EC 2.1.1.45
   dUMP + 5,10-Methylenetetrahydrofolate → 7,8-Dihydrofolate + dTMP  (cytosol)
   Genes: 1053247.3.3396_20.peg

23. DTMP Kinase, EC 2.7.4.12, 2.7.4.13, 2.7.4.9
   ATP + dTMP → ADP + dTDP  (cytosol)
   Genes: WP_002130202.1 or IKM_RS00250

24. adenylate kinase (dTTP)
   AMP + dTTP ⇌ ADP + dTDP  (cytosol)
   Genes: 1053247.3.5752_17.peg

25. Nucleoside-Diphosphate Kinase (ATP:dTDP), EC 2.7.4.6
   ATP + dTDP ⇌ ADP + dTTP  (cytosol)
   Genes: IKM_RS19220 or WP_000415879.1

26. ATP:dUMP Phosphotransferase, EC 3.2.1.18
   ATP + dUMP ⇌ ADP + dUDP  (cytosol)
   Genes: WP_002014492.1 or IKM_RS08420

27. adenylate kinase (dUTP)
   AMP + dUTP ⇌ ADP + dUDP  (cytosol)
   Genes: 1053247.3.5752_17.peg

28. Nucleoside-Diphosphate Kinase (ATP:dUDP), EC 2.7.4.6
   ATP + dUDP ⇌ ADP + dUTP  (cytosol)
   Genes: IKM_RS19220 or WP_000415879.1

29. Deoxyuridine Phosphorylase, EC 2.4.2.1, 2.4.2.2, 2.4.2.3, 2.4.2.4
   Deoxyuridine + hydrogenphosphate ⇌ 2-Deoxy-D-ribose 1-phosphate + uracil  (cytosol)
   Genes: (IKM_RS03120 or IKM_RS19475 or IKM_RS07330) or (IKM_RS07335 or WP_002186144.1 or WP_002067030.1 or IKM_RS17840) or (WP_000110704.1 or WP_001078443.1)

30. Inosine hydrolase, EC 3.2.2.8
   Water + Inosine → Hypoxanthine + D-ribose  (cytosol)
   Genes: (IKM_RS14225 or IKM_RS15660 or IKM_RS29845 or IKM_RS17885 or WP_002166476.1 or IKM_RS13165 or IKM_RS09960 or IKM_RS02325 or WP_002185631.1) or WP_002015480.1

31. Hypoxanthine:Oxygen Oxidoreductase, EC 1.17.3.2
   Water + Hypoxanthine + O2 → Hydrogen peroxide + Xanthine  (cytosol)
   Genes: WP_002185177.1

32. Purine-Nucleoside Phosphorylase (Xanthosine), EC 2.4.2.-, 2.4.2.1
   hydrogenphosphate + xanthosine ⇌ alpha-D-Ribose 1-phosphate + Xanthine  (cytosol)
   Genes: (IKM_RS19475 or IKM_RS03120 or IKM_RS07330) or (WP_000110704.1 or WP_001078443.1)

33. Purine-Nucleoside Phosphorylase (Adenosine), EC 2.4.2.1
   Adenosine + hydrogenphosphate ⇌ Adenine + alpha-D-Ribose 1-phosphate  (cytosol)
   Genes: (IKM_RS07330 or IKM_RS19475 or IKM_RS03120) or (WP_000110704.1 or WP_001078443.1)

34. adenine deaminase, EC 3.5.4.2
   Adenine + Water + proton → Hypoxanthine + Ammonium  (cytosol)
   Genes: WP_002185532.1 or IKM_RS12430

35. Nucleoside-Diphosphate Kinase (ATP:GDP), EC 2.7.4.6
   ATP + GDP ⇌ ADP + GTP  (cytosol)
   Genes: IKM_RS19220 or WP_000415879.1

36. Nucleoside-Diphosphate Kinase (ATP:DIDP), EC 2.7.4.6
   ATP + dIDP ⇌ ADP + dITP(4-)  (cytosol)
   Genes: WP_000415879.1

37. Nucleoside-Diphosphate Kinase (ATP:UDP), EC 2.7.4.6
   ATP + UDP ⇌ ADP + UTP  (cytosol)
   Genes: 1053247.3.4012_16.peg

38. CTP Synthase (NH3), EC 6.3.4.2
   ATP + Ammonium + UTP → ADP + CTP + 2 proton + hydrogenphosphate  (cytosol)
   Genes: (WP_002127350.1 or IKM_RS01060) or (IKM_RS04670 or WP_002088976.1)

39. UTPcytidine 5-phosphotransferase, EC 2.7.1.48
   Cytidine + UTP → CMP + proton + UDP  (cytosol)
   Genes: IKM_RS05900 or (IKM_RS12505 or WP_002185546.1 or WP_002168099.1 or WP_002015274.1 or IKM_RS12250)

40. ribonucleoside-triphosphate reductase (UTP), EC 1.17.4.2
   Reduced thioredoxin + UTP → dUTP + Water + Oxidized thioredoxin  (cytosol)
   Genes: IKM_RS09795 or WP_002185177.1

41. Uridine triphosphate:AMP phosphotransferase, EC 2.7.4.10
   AMP + UTP ⇌ ADP + UDP  (cytosol)
   Genes: 1053247.3.5752_17.peg

42. ATP:nucleoside-phosphate phosphotransferase
   ATP + Nucleoside phosphate ⇌ ADP + Nucleoside diphosphate  (cytosol)
   Genes: WP_002014492.1 or IKM_RS08420

43. NTP phosphohydrolase
   Water + Nucleoside triphosphate ⇌ proton + Nucleoside diphosphate + hydrogenphosphate  (cytosol)
   Genes: WP_002143277.1

44. 5-Nucleotidase (AMP), EC 3.1.3.5
   AMP + Water → Adenosine + hydrogenphosphate  (cytosol)
   Genes: IKM_RS07260

45. Adenosine Kinase, EC 2.7.1.20, 2.7.1.74
   Adenosine + ATP → ADP + AMP + proton  (cytosol)
   Genes: WP_002139634.1 or WP_002129351.1 or IKM_RS04895

46. Ribonucleoside-Diphosphate Reductase (ADP), EC 1.17.4.1
   ADP + Reduced thioredoxin → dADP + Water + Oxidized thioredoxin  (cytosol)
   Genes: unknown gene and IKM_RS20030 and IKM_RS20045

47. adenylate kinase (dATP)
   AMP + dATP ⇌ ADP + dADP  (cytosol)
   Genes: 1053247.3.5752_17.peg

48. guanylate kinase (GMPdATP), EC 2.7.4.8
   dATP + GMP ⇌ dADP + GDP  (cytosol)
   Genes: WP_002014492.1 or IKM_RS08420

49. Nucleoside-Diphosphate Kinase (ATP:dADP), EC 2.7.4.6
   ATP + dADP ⇌ ADP + dATP  (cytosol)
   Genes: IKM_RS19220 or WP_000415879.1

50. ATP:AMP Phosphotransferase Ec:2.7.4.11
   ATP + dAMP(2-) ⇌ ADP + dADP  (cytosol)
   Genes: IKM_RS27680 or WP_002124689.1

51. Ribonucleoside-Diphosphate Reductase (GDP), EC 1.17.4.1
   GDP + Reduced thioredoxin → dGDP + Water + Oxidized thioredoxin  (cytosol)
   Genes: IKM_RS20030 and IKM_RS20045 and unknown gene

52. adenylate kinase (dGTP)
   AMP + dGTP ⇌ ADP + dGDP  (cytosol)
   Genes: 1053247.3.5752_17.peg

53. Deoxyguanylate Kinase (dGMP:ATP), EC 2.7.4.12, 2.7.4.13, 2.7.4.8
   ATP + dGMP ⇌ ADP + dGDP  (cytosol)
   Genes: (IKM_RS08420 or WP_002014492.1) or (WP_002014492.1 or IKM_RS08420)

54. Nucleoside-Diphosphate Kinase (ATP:dGDP), EC 2.7.4.6
   ATP + dGDP ⇌ ADP + dGTP  (cytosol)
   Genes: IKM_RS19220 or WP_000415879.1

55. Ribonucleoside-Diphosphate Reductase (UDP), EC 1.17.4.1
   Reduced thioredoxin + UDP → dUDP + Water + Oxidized thioredoxin  (cytosol)
   Genes: unknown gene and IKM_RS20045 and IKM_RS20030

56. ribonucleoside-triphosphate reductase (ATP), EC 1.17.4.2
   ATP + Reduced thioredoxin → dATP + Water + Oxidized thioredoxin  (cytosol)
   Genes: IKM_RS09795 or WP_002185177.1

57. ribonucleoside-triphosphate reductase (GTP), EC 1.17.4.2
   GTP + Reduced thioredoxin → dGTP + Water + Oxidized thioredoxin  (cytosol)
   Genes: IKM_RS09795 or WP_002185177.1

58. Sulfate Adenylyltransferase, EC 2.7.7.4
   ATP + proton + sulfate → 5-adenylyl sulfate(2-) + Diphosphate  (cytosol)
   Genes: 1053247.3.4809_11.peg or 1053247.3.4811_4.peg

59. Adenylyl-Sulfate Kinase, EC 2.7.1.25
   5-adenylyl sulfate(2-) + ATP → ADP + proton + Phosphoadenosine phosphosulfate  (cytosol)
   Genes: 1053247.3.4110.peg

60. Thymidine Kinase (ATP:Thymidine), EC 2.7.1.145, 2.7.1.21
   ATP + Thymidine → ADP + dTMP + proton  (cytosol)
   Genes: (IKM_RS01105 or WP_002016305.1) or WP_002030679.1

61. UMP Kinase, EC 2.7.4.14, 2.7.4.22, 2.7.4.4
   ATP + UMP ⇌ ADP + UDP  (cytosol)
   Genes: (IKM_RS27680 or WP_002124689.1) or (WP_002014492.1 or IKM_RS08420)

62. Adenylosuccinate Synthase, EC 6.3.4.4
   L-aspartate + GTP + IMP → N6-(1,2-Dicarboxyethyl)-AMP + GDP + 2 proton + hydrogenphosphate  (cytosol)
   Genes: 1053247.3.78.peg

63. ITPcytidine 5-phosphotransferase, EC 2.7.4.14
   Cytidine + ITP(3-) → CMP + proton + IDP(3-)  (cytosol)
   Genes: WP_002011798.1 or IKM_RS19310

64. Nucleoside-Diphosphate Kinase (ATP:IDP), EC 2.7.4.6
   ATP + IDP(3-) ⇌ ADP + ITP(3-)  (cytosol)
   Genes: IKM_RS19220 or WP_000415879.1

65. Deoxyadenosine Kinase, EC 2.7.1.145, 2.7.1.74, 2.7.1.76
   ATP + 2-deoxyadenosine → ADP + dAMP(2-) + proton  (cytosol)
   Genes: (IKM_RS30520 or IKM_RS30515 or WP_002170085.1) and (IKM_RS30520 or IKM_RS30515)

66. 5-Nucleotidase (dAMP), EC 3.1.3.5, 3.1.3.89
   dAMP(2-) + Water → 2-deoxyadenosine + hydrogenphosphate  (cytosol)
   Genes: IKM_RS07260

67. Guanylate Kinase (GMP:ATP), EC 2.7.4.8
   ATP + GMP ⇌ ADP + GDP  (cytosol)
   Genes: (WP_002014492.1 or IKM_RS08420) or (WP_002014492.1 or IKM_RS08420)

68. GMP Reductase, EC 1.7.1.7
   GMP + 2 proton + Nicotinamide adenine dinucleotide phosphate - reduced → IMP + Nicotinamide adenine dinucleotide phosphate + Ammonium  (cytosol)
   Genes: 1053247.3.89.peg

69. IMP Dehydrogenase, EC 1.1.1.205
   Water + IMP + Nicotinamide adenine dinucleotide → proton + Nicotinamide adenine dinucleotide - reduced + Xanthosine 5-phosphate  (cytosol)
   Genes: 1053247.3.5628_19.peg

70. GMP Synthase, EC 6.3.5.2
   ATP + L-glutamine + Water + Xanthosine 5-phosphate → AMP + L-glutamate + GMP + 2 proton + Diphosphate  (cytosol)
   Genes: 1053247.3.6332_17.peg

71. 5-Nucleotidase (GMP), EC 3.1.3.5
   GMP + Water → Guanosine + hydrogenphosphate  (cytosol)
   Genes: IKM_RS07260

72. Guanosine ribohydrolase, EC 3.2.2.1
   Guanosine + Water → Guanine + D-ribose  (cytosol)
   Genes: IKM_RS14225 or IKM_RS15660 or IKM_RS29845 or IKM_RS17885 or WP_002166476.1 or IKM_RS09960 or IKM_RS13165 or WP_002185631.1 or IKM_RS02325

73. Guanosine Aminohydrolase, EC 3.5.4.15
   Guanosine + Water + proton ⇌ Ammonium + xanthosine  (cytosol)
   Genes: WP_002086731.1 or IKM_RS19715

74. Xanthosine hydrolase, EC 3.2.2.8
   Water + xanthosine → D-ribose + Xanthine  (cytosol)
   Genes: IKM_RS17885 or WP_002166476.1 or IKM_RS29845 or IKM_RS15660 or IKM_RS14225 or IKM_RS02325 or WP_002185631.1 or IKM_RS09960 or IKM_RS13165

75. 5-Nucleotidase (XMP), EC 3.1.3.5
   Water + Xanthosine 5-phosphate → hydrogenphosphate + xanthosine  (cytosol)
   Genes: IKM_RS07260

76. 5-Nucleotidase (dGMP), EC 3.1.3.5, 3.1.3.89
   dGMP + Water → Deoxyguanosine + hydrogenphosphate  (cytosol)
   Genes: IKM_RS07260

77. ATP:Deoxyguanosine 5-Phosphotransferase, EC 2.7.1.113
   ATP + Deoxyguanosine → ADP + dGMP + proton  (cytosol)
   Genes: ((WP_002170085.1 or IKM_RS30515 or IKM_RS30520) and (IKM_RS30520 or IKM_RS30515)) or (WP_002170085.1 or IKM_RS30515 or IKM_RS30520)

Genes: IKM_RS14520, WP_002032306.1, IKM_RS07145, IKM_RS09340, WP_002185001.1, WP_002128579.1, WP_002185532.1, IKM_RS12430, 1053247.3.5752_17.peg, WP_002124689.1, IKM_RS27680, IKM_RS20760, WP_002139634.1, WP_002129351.1, IKM_RS04895, WP_000067045.1, IKM_RS07290, WP_002031477.1, 1053247.3.4110.peg, 1053247.3.78.peg, WP_002127350.1, IKM_RS01060, IKM_RS04670, WP_002088976.1, IKM_RS05900, IKM_RS12505, WP_002015274.1, WP_002168099.1, IKM_RS12250, WP_002185546.1, WP_002011798.1, IKM_RS19310, IKM_RS30520, IKM_RS30515, WP_002170085.1, IKM_RS08420, WP_002014492.1, WP_002130202.1, IKM_RS00250, IKM_RS01105, WP_002016305.1, WP_002030679.1, IKM_RS03120, IKM_RS19475, IKM_RS07330, IKM_RS07335, WP_002186144.1, WP_002067030.1, IKM_RS17840, WP_000110704.1, WP_001078443.1, 1053247.3.89.peg, 1053247.3.6332_17.peg, IKM_RS14225, IKM_RS15660, IKM_RS29845, IKM_RS17885, WP_002166476.1, IKM_RS09960, IKM_RS13165, WP_002185631.1, IKM_RS02325, 1053247.3.5628_19.peg, WP_002015480.1, IKM_RS19220, WP_000415879.1, 1053247.3.4012_16.peg, IKM_RS07260, WP_002143277.1, IKM_RS20030, IKM_RS20045, IKM_RS09795, WP_002185177.1, 1053247.3.4809_11.peg, 1053247.3.4811_4.peg, 1053247.3.3396_20.peg, WP_002086731.1, IKM_RS19715

Subsystem: Nucleotide interconversion